# Cardiolipin Biosynthesis CL(i-15:0/19:0/25:0/a-25:0) (PW334013)

Organism: Mus musculus
Category: Metabolic
Propagated by homology from PW247561

## Summary
Cardiolipin (CL) is an important component of the inner mitochondrial membrane where it constitutes about 20% of the total lipid composition. It is essential for the optimal function of numerous enzymes that are involved in mitochondrial energy metabolism (Wikipedia). Cardiolipin biosynthesis occurs mainly in the mitochondria, but there also exists an alternative synthesis route for CDP-diacylglycerol that takes place in the endoplasmic reticulum. This second route may supplement this pathway. All membrane-localized enzymes are coloured dark green in the image. First, dihydroxyacetone phosphate (or glycerone phosphate) from glycolysis is used by the cytosolic enzyme glycerol-3-phosphate dehydrogenase [NAD(+)] to synthesize sn-glycerol 3-phosphate. Second, the mitochondrial outer membrane enzyme glycerol-3-phosphate acyltransferase esterifies an acyl-group to the sn-1 position of sn-glycerol 3-phosphate to form 1-acyl-sn-glycerol 3-phosphate (lysophosphatidic acid or LPA). Third, the enzyme 1-acyl-sn-glycerol-3-phosphate acyltransferase converts LPA into phosphatidic acid (PA or 1,2-diacyl-sn-glycerol 3-phosphate) by esterifying an acyl-group to the sn-2 position of the glycerol backbone. PA is then transferred to the inner mitochondrial membrane to continue cardiolipin synthesis. Fourth, magnesium-dependent phosphatidate cytidylyltransferase catalyzes the conversion of PA into CDP-diacylglycerol. Fifth, CDP-diacylglycerol--glycerol-3-phosphate 3-phosphatidyltransferase synthesizes phosphatidylglycerophosphate (PGP). Sixth, phosphatidylglycerophosphatase and protein-tyrosine phosphatase dephosphorylates PGP to form phosphatidylglycerol (PG). Last, cardiolipin synthase catalyzes the synthesis of cardiolipin by transferring a phosphatidyl group from a second CDP-diacylglycerol to PG. It requires a divalent metal cation cofactor.

## Reactions among these elements
1. Dihydroxyacetone phosphate + NADH => Glycerol 3-phosphate + NAD; catalyst: Glycerol-3-phosphate dehydrogenase [NAD(+)], cytoplasmic (Gpd1)
2. Isopentadecanoyl-CoA + Glycerol 3-phosphate => Coenzyme A + LysoPA(i-15:0/0:0); catalyst: Glycerol-3-phosphate acyltransferase

## Proteins
Glycerol-3-phosphate dehydrogenase [NAD(+)], cytoplasmic (Gpd1, P13707); Glycerol-3-phosphate dehydrogenase [NAD(+)], cytoplasmic (Gpd1, Q5DTS5); 1-Acyl-sn-glycerol-3-phosphate acyltransferase epsilon (Agpat5, Q9D1E8); 1-acyl-sn-glycerol-3-phosphate acyltransferase epsilon (Agpat5, Q8CGN6); Phosphatidate cytidylyltransferase 2 (Cds2, Q99L43); Phosphatidate cytidylyltransferase 2 (Cds2, Q6NSU1); CDP-diacylglycerol--glycerol-3-phosphate 3-phosphatidyltransferase, mitochondrial (Pgs1, Q8BHF7); CDP-diacylglycerol--glycerol-3-phosphate 3-phosphatidyltransferase, mitochondrial (Pgs1, Q8R4R7); Phosphatidylglycerophosphatase and protein-tyrosine phosphatase 1 (Ptpmt1, Q66GT5); Phosphatidylglycerophosphatase and protein-tyrosine phosphatase 1 (Ptpmt1, Q9D622); Glycerol-3-phosphate acyltransferase; Cardiolipin synthase

## Genes in the diagram
Gpam, Crls1

## Metabolites
Coenzyme A; Cytidine monophosphate; Cytidine triphosphate; Dihydroxyacetone phosphate; Glycerol 3-phosphate; Hydrogen Ion; Isopentadecanoyl-CoA; LysoPA(i-15:0/0:0); NAD; NADH; Nonadecanoyl-CoA; PG(16:0/16:0); Phosphate; Pyrophosphate; Water